One subsystem of 1252 (emmaatlls/git_repository_emma), a genome-scale metabolic model of an organism or community that the file does not name: 26 reactions and 5 genes.
The model file names no subsystems; reactions are grouped by the subsystem or pathway that their identifiers have in BiGG, VMH, KEGG or MetaCyc, so a group may be only a fragment of its pathway.

1. Acetolactate synthase, EC 2.2.1.6
   (S)-2-Acetolactate + Thiamine diphosphate ⇌ Hydroxy ethyl Thiamin diphosphate + Pyruvate  (cytosol)

2. O3-Acetyl-L-serine acetate-lyase (adding hydrogen sulfide)
   O-Acetyl-L-serine + Reduced thioredoxin + Thiosulfate → Acetate + L-Cysteine + Sulfite + Oxidized thioredoxin + H+  (cytosol)
   Genes: JKJOLH_02060

3. Gly-Cys aminopeptidase
   Gly-Cys + H2O ⇌ L-Cysteine + Glycine + H+  (cytosol)
   Genes: JKJOLH_01870

4. Aminopeptidase
   Gly asn L + H2O ⇌ L-Asparagine + Glycine  (cytosol)
   Genes: JKJOLH_01870

5. Aminopeptidase
   Gly asp L + H2O ⇌ L-Aspartate + Glycine  (cytosol)
   Genes: JKJOLH_01870

6. Aminopeptidase
   Ala L asp L + H2O ⇌ L-Alanine + L-Aspartate  (cytosol)
   Genes: JKJOLH_01870

7. L-alanine dehydrogenase, EC 1.4.1.1
   L-Alanine + H2O + Nicotinamide adenine dinucleotide → H+ + Nicotinamide adenine dinucleotide - reduced + Ammonium + Pyruvate  (cytosol)
   Genes: JKJOLH_02485
   Rhea 18405, 18406; KEGG R00396; MetaNetX MNXR95687

8. Aminopeptidase
   Ala-Gln + H2O ⇌ L-Alanine + L-Glutamine  (cytosol)
   Genes: JKJOLH_01870

9. Aminopeptidase
   H2O + H+ + Met L ala L C8H16N2O3S ⇌ L-Alanine + L-Methionine  (cytosol)
   Genes: JKJOLH_01870

10. Aminopeptidase
   Ala-L-Thr-L + H2O ⇌ L-Alanine + L-Threonine  (cytosol)
   Genes: JKJOLH_01870

11. Aminopeptidase
   L-alanylglycine + H2O ⇌ L-Alanine + Glycine  (cytosol)
   Genes: JKJOLH_01870

12. Aminopeptidase
   Ala L glu L + H2O ⇌ L-Alanine + L-Glutamate  (cytosol)
   Genes: JKJOLH_01870

13. Aminopeptidase
   Ala-Leu + H2O ⇌ L-Alanine + L-Leucine  (cytosol)
   Genes: JKJOLH_01870

14. Aminopeptidase
   Ala-His + H2O ⇌ L-Alanine + L-Histidine  (cytosol)
   Genes: JKJOLH_01870

15. Gly-Leu aminopeptidase
   Gly-Leu + H2O ⇌ Glycine + L-Leucine + H+  (cytosol)
   Genes: JKJOLH_01870

16. Aminopeptidase
   Gly-Gln + H2O ⇌ L-Glutamine + Glycine  (cytosol)
   Genes: JKJOLH_01870

17. Aminopeptidase
   Gly glu L + H2O ⇌ L-Glutamate + Glycine  (cytosol)
   Genes: JKJOLH_01870

18. Ornithine transacetylase, EC 2.3.1.35
   N2-Acetyl-L-ornithine + L-Glutamate ⇌ N-Acetyl-L-glutamate + Ornithine  (cytosol)
   Genes: JKJOLH_01363
   Rhea 15349, 15350; KEGG R02282; MetaNetX MNXR102221

19. Aminopeptidase
   Gly-Met + H2O ⇌ Glycine + L-Methionine  (cytosol)
   Genes: JKJOLH_01870

20. Gly-Phe aminopeptidase
   Gly-Phe + H2O ⇌ Glycine + L-Phenylalanine + H+  (cytosol)
   Genes: JKJOLH_01870

21. Gly-Try aminopeptidase
   Gly-Tyr + H2O ⇌ Glycine + L-Tyrosine + H+  (cytosol)
   Genes: JKJOLH_01870

22. Aminopeptidase
   Gly pro L C7H12N2O3 + H2O → Glycine + H+ + L-Proline  (cytosol)
   Genes: JKJOLH_01870

23. Aminopeptidase
   H2O + Lysine-glutamine-glycine tripeptide → L-Glutamate + Glycine + L-Lysine  (cytosol)
   Genes: JKJOLH_01870

24. Aminopeptidase
   Glycine-glycine-glutamine tripeptide + H2O → L-Glutamine + 2 Glycine  (cytosol)
   Genes: JKJOLH_01870

25. Aminopeptidase
   H2O + Serine-glutamine-glycine tripeptide → L-Glutamate + Glycine + L-Serine  (cytosol)
   Genes: JKJOLH_01870

26. PUTA3, EC 1.2.1.88, 1.5.1.12
   L-Glutamate 5-semialdehyde + H2O + Nicotinamide adenine dinucleotide → L-Glutamate + 2 H+ + Nicotinamide adenine dinucleotide - reduced  (cytosol)
   Genes: JKJOLH_03127
   Rhea 30235, 30236; KEGG R00245; MetaNetX MNXR103352

Genes: JKJOLH_02060, JKJOLH_02485, JKJOLH_01870, JKJOLH_01363, JKJOLH_03127

Subsystem: Amino Acid Metabolism